One subsystem of iPiccel954_patched (pnnl/p_celeri_GEM), a genome-scale metabolic model of an organism or community that the file does not name: 28 reactions and 21 genes.

reaction | equation | compartment | EC | gene rule | PMID
prolyl_4-hydroxylase | 2-Oxoglutarate + O2 + L-Proline => trans-4-Hydroxy-L-proline (protein-linked) + CO2 + Succinate | cytosol | 1.14.11.2 | GENE4065979 or GENE4068725 or GENE4064765 or GENE4066684 or GENE4064765 or GENE4068725 or GENE4065979 or GENE4066684 or GENE4067484 or GENE4068725 or GENE4064765 or GENE4065979 or GENE4066684 or GENE4067484 or GENE4068725 or GENE4064765 or GENE4065979 or GENE4066684 or GENE4067484 or GENE4068725 or GENE4064765 or GENE4065979 or GENE4066684 or GENE4065979 or GENE4064765 or GENE4068725 or GENE4066684 or GENE4067484 or GENE4068725 or GENE4064765 or GENE4065979 or GENE4066684 or GENE4067484 or GENE4068725 or GENE4064765 or GENE4065979 or GENE4066684 or GENE4067484 or GENE4065979 or GENE4068725 or GENE4064765 or GENE4066684 or GENE4067484 or GENE4068725 or GENE4064765 or GENE4065979 or GENE4066684 or GENE4067484 or GENE4064765 or GENE4068725 or GENE4065979 or GENE4066684 or GENE4067484 or GENE4065979 or GENE4068725 or GENE4064765 or GENE4066684 or GENE4067484 | -
mannosyl-oligosaccharide 1,2-alpha-mannosidase (asnglcnacglcnacman(man(manman)man)manmanman) | Asn(-b1)GlcNAc(4-b1)GlcNAc(4-b1)Man[(6-a1)Man[(6-a1)Man(2-a1)Man](3-a1)Man(2-a1)Man](3-a1)Man(2-a1)Man(2-a1)Man + H2O => Asn(-b1)GlcNAc(4-b1)GlcNAc(4-b1)Man[(6-a1)Man[(6-a1)Man(2-a1)Man](3-a1)Man](3-a1)Man(2-a1)Man(2-a1)Man + D-Mannose | cytosol | - | GENE4062062 or GENE4068432 or GENE4062332 or GENE4062062 or GENE4068432 or GENE4062332 or GENE4062332 | -
chitobiosyldiphosphodolichol_beta-mannosyltransferase | PP-Dol(-a1)GlcNAc(4-b1)GlcNAc + GDP-D-mannose => PP-Dol(-a1)GlcNAc(4-b1)GlcNAc(4-b1)Man + GDP | cytosol | - | GENE4067985 | -
alpha-1,3-mannosyltransferase_(doldpglcnacglcnacmanman) | PP-Dol(-a1)GlcNAc(4-b1)GlcNAc(4-b1)Man + GDP-D-mannose => PP-Dol(-a1)GlcNAc(4-b1)GlcNAc(4-b1)Man(3-a1)Man + GDP | cytosol | - | GENE4065899 | -
alpha-1,6-mannosyltransferase_(doldpglcnacglcnacman(man)man) | PP-Dol(-a1)GlcNAc(4-b1)GlcNAc(4-b1)Man(3-a1)Man + GDP-D-mannose => PP-Dol(-a1)GlcNAc(4-b1)GlcNAc(4-b1)Man[(6-a1)Man](3-a1)Man + GDP | cytosol | - | GENE4065899 | -
alpha-1,2-mannosyltransferase_(doldpglcnacglcnacman(man)manman) | PP-Dol(-a1)GlcNAc(4-b1)GlcNAc(4-b1)Man[(6-a1)Man](3-a1)Man + GDP-D-mannose => PP-Dol(-a1)GlcNAc(4-b1)GlcNAc(4-b1)Man[(6-a1)Man](3-a1)Man(2-a1)Man + GDP | cytosol | - | GENE4067416 | -
alpha-1,2-mannosyltransferase_(doldpglcnacglcnacman(man)manmanman) | PP-Dol(-a1)GlcNAc(4-b1)GlcNAc(4-b1)Man[(6-a1)Man](3-a1)Man(2-a1)Man + GDP-D-mannose => PP-Dol(-a1)GlcNAc(4-b1)GlcNAc(4-b1)Man[(6-a1)Man](3-a1)Man(2-a1)Man(2-a1)Man + GDP | cytosol | - | GENE4067416 | -
dolichyl-phosphate-mannose-glycolipid alpha-mannosyltransferase (doldpglcnacglcnacman(manman)manmanman) | PP-Dol(-a1)GlcNAc(4-b1)GlcNAc(4-b1)Man[(6-a1)Man](3-a1)Man(2-a1)Man(2-a1)Man + Dolichyl phosphate D-mannose => PP-Dol(-a1)GlcNAc(4-b1)GlcNAc(4-b1)Man[(6-a1)Man(3-a1)Man](3-a1)Man(2-a1)Man(2-a1)Man + Dolichol phosphate | cytosol | - | GENE4062416 | -
alpha-1,2-mannosyltransferase_(doldpglcnacglcnacman(manmanman)manmanman) | PP-Dol(-a1)GlcNAc(4-b1)GlcNAc(4-b1)Man[(6-a1)Man(3-a1)Man](3-a1)Man(2-a1)Man(2-a1)Man + Dolichyl phosphate D-mannose => PP-Dol(-a1)GlcNAc(4-b1)GlcNAc(4-b1)Man[(6-a1)Man(3-a1)Man(2-a1)Man](3-a1)Man(2-a1)Man(2-a1)Man + Dolichol phosphate | cytosol | - | - | -
dolichyl-phosphate-mannose-glycolipid alpha-mannosyltransferase (doldpglcnacglcnacman(man(man)manman)manmanman) | PP-Dol(-a1)GlcNAc(4-b1)GlcNAc(4-b1)Man[(6-a1)Man(3-a1)Man(2-a1)Man](3-a1)Man(2-a1)Man(2-a1)Man + Dolichyl phosphate D-mannose => PP-Dol(-a1)GlcNAc(4-b1)GlcNAc(4-b1)Man[(6-a1)Man[(6-a1)Man](3-a1)Man(2-a1)Man](3-a1)Man(2-a1)Man(2-a1)Man + Dolichol phosphate | cytosol | - | - | -
alpha-1,2-mannosyltransferase_(doldpglcnacglcnacman(man(manman)manman)manmanman) | PP-Dol(-a1)GlcNAc(4-b1)GlcNAc(4-b1)Man[(6-a1)Man[(6-a1)Man](3-a1)Man(2-a1)Man](3-a1)Man(2-a1)Man(2-a1)Man + Dolichyl phosphate D-mannose => PP-Dol(-a1)GlcNAc(4-b1)GlcNAc(4-b1)Man[(6-a1)Man[(6-a1)Man(2-a1)Man](3-a1)Man(2-a1)Man](3-a1)Man(2-a1)Man(2-a1)Man + Dolichol phosphate | cytosol | - | - | -
alpha-1,3-glucosyltransferase_(doldpglcnacglcnacman(man(manman)manman)manmanmanglc) | PP-Dol(-a1)GlcNAc(4-b1)GlcNAc(4-b1)Man[(6-a1)Man[(6-a1)Man(2-a1)Man](3-a1)Man(2-a1)Man](3-a1)Man(2-a1)Man(2-a1)Man + Dolichyl beta-D-glucosyl phosphate => PP-Dol(-a1)GlcNAc(4-b1)GlcNAc(4-b1)Man[(6-a1)Man[(6-a1)Man(2-a1)Man](3-a1)Man(2-a1)Man](3-a1)Man(2-a1)Man(2-a1)Man(3-a1)Glc + Dolichol phosphate | cytosol | - | GENE4067640 or GENE4066717 | -
alpha-1,3-glucosyltransferase_(doldpglcnacglcnacman(man(manman)manman)manmanmanglcglc) | PP-Dol(-a1)GlcNAc(4-b1)GlcNAc(4-b1)Man[(6-a1)Man[(6-a1)Man(2-a1)Man](3-a1)Man(2-a1)Man](3-a1)Man(2-a1)Man(2-a1)Man(3-a1)Glc + Dolichyl beta-D-glucosyl phosphate => PP-Dol(-a1)GlcNAc(4-b1)GlcNAc(4-b1)Man[(6-a1)Man[(6-a1)Man(2-a1)Man](3-a1)Man(2-a1)Man](3-a1)Man(2-a1)Man(2-a1)Man(3-a1)Glc(3-a1)Glc + Dolichol phosphate | cytosol | - | GENE4066717 or GENE4067640 | -
alpha-1,2-glucosyltransferase_(doldpglcnacglcnacman(man(manman)manman)manmanmanglcglcglc) | PP-Dol(-a1)GlcNAc(4-b1)GlcNAc(4-b1)Man[(6-a1)Man[(6-a1)Man(2-a1)Man](3-a1)Man(2-a1)Man](3-a1)Man(2-a1)Man(2-a1)Man(3-a1)Glc(3-a1)Glc + Dolichyl beta-D-glucosyl phosphate => PP-Dol(-a1)GlcNAc(4-b1)GlcNAc(4-b1)Man[(6-a1)Man[(6-a1)Man(2-a1)Man](3-a1)Man(2-a1)Man](3-a1)Man(2-a1)Man(2-a1)Man(3-a1)Glc(3-a1)Glc(2-a1)Glc + Dolichol phosphate | cytosol | - | - | -
dolichyl-diphosphooligosaccharide-protein_glycotransferase | protein-linked asparagine residue (N-glycosylation site) + PP-Dol(-a1)GlcNAc(4-b1)GlcNAc(4-b1)Man[(6-a1)Man[(6-a1)Man(2-a1)Man](3-a1)Man(2-a1)Man](3-a1)Man(2-a1)Man(2-a1)Man(3-a1)Glc(3-a1)Glc(2-a1)Glc => Asn(-b1)GlcNAc(4-b1)GlcNAc(4-b1)Man[(6-a1)Man[(6-a1)Man(2-a1)Man](3-a1)Man(2-a1)Man](3-a1)Man(2-a1)Man(2-a1)Man(3-a1)Glc(3-a1)Glc(2-a1)Glc + Dolichyl diphosphate | cytosol | - | - | -
mannosyl-oligosaccharide glucosidase (asnglcnacglcnacman(man(manman)manman)manmanmanglcglc) (glc-A) | Asn(-b1)GlcNAc(4-b1)GlcNAc(4-b1)Man[(6-a1)Man[(6-a1)Man(2-a1)Man](3-a1)Man(2-a1)Man](3-a1)Man(2-a1)Man(2-a1)Man(3-a1)Glc(3-a1)Glc(2-a1)Glc + H2O => Asn(-b1)GlcNAc(4-b1)GlcNAc(4-b1)Man[(6-a1)Man[(6-a1)Man(2-a1)Man](3-a1)Man(2-a1)Man](3-a1)Man(2-a1)Man(2-a1)Man(3-a1)Glc(3-a1)Glc + alpha-D-glucose | cytosol | - | GENE4067022 | -
glucan 1,3-alpha-glucosidase (asnglcnacglcnacman(man(manman)manman)manmanmanglc) (glc-A) | Asn(-b1)GlcNAc(4-b1)GlcNAc(4-b1)Man[(6-a1)Man[(6-a1)Man(2-a1)Man](3-a1)Man(2-a1)Man](3-a1)Man(2-a1)Man(2-a1)Man(3-a1)Glc(3-a1)Glc + H2O => Asn(-b1)GlcNAc(4-b1)GlcNAc(4-b1)Man[(6-a1)Man[(6-a1)Man(2-a1)Man](3-a1)Man(2-a1)Man](3-a1)Man(2-a1)Man(2-a1)Man(3-a1)Glc + alpha-D-glucose | cytosol | - | GENE4064889 | -
glucan 1,3-alpha-glucosidase (asnglcnacglcnacman(man(manman)manman)manmanman) (glc-A) | Asn(-b1)GlcNAc(4-b1)GlcNAc(4-b1)Man[(6-a1)Man[(6-a1)Man(2-a1)Man](3-a1)Man(2-a1)Man](3-a1)Man(2-a1)Man(2-a1)Man(3-a1)Glc + H2O => Asn(-b1)GlcNAc(4-b1)GlcNAc(4-b1)Man[(6-a1)Man[(6-a1)Man(2-a1)Man](3-a1)Man(2-a1)Man](3-a1)Man(2-a1)Man(2-a1)Man + alpha-D-glucose | cytosol | - | GENE4064889 | -
mannosyl-oligosaccharide 1,2-alpha-mannosidase (asnglcnacglcnacman(man(man)man)man) | Asn(-b1)GlcNAc(4-b1)GlcNAc(4-b1)Man[(6-a1)Man[(6-a1)Man(2-a1)Man](3-a1)Man(2-a1)Man](3-a1)Man(2-a1)Man(2-a1)Man + 4 H2O => Asn(-b1)GlcNAc(4-b1)GlcNAc(4-b1)Man[(6-a1)Man[(6-a1)Man](3-a1)Man](3-a1)Man + 4 D-Mannose | cytosol | - | GENE4062062 or GENE4068432 or GENE4062332 or GENE4062062 or GENE4068432 or GENE4062332 or GENE4062332 | -
mannosyl-oligosaccharide 1,3-1,6-alpha-mannosidase (asnglcnacglcnacman(man)man) | Asn(-b1)GlcNAc(4-b1)GlcNAc(4-b1)Man[(6-a1)Man[(6-a1)Man](3-a1)Man](3-a1)Man + 2 H2O => Asn(-b1)GlcNAc(4-b1)GlcNAc(4-b1)Man[(6-a1)Man](3-a1)Man + 2 D-Mannose | cytosol | - | - | -
glucan 1,3-alpha-glucosidase (asnglcnacglcnacman(man(manman)manman)manmanman) (glc-B) | Asn(-b1)GlcNAc(4-b1)GlcNAc(4-b1)Man[(6-a1)Man[(6-a1)Man(2-a1)Man](3-a1)Man(2-a1)Man](3-a1)Man(2-a1)Man(2-a1)Man(3-a1)Glc + H2O => Asn(-b1)GlcNAc(4-b1)GlcNAc(4-b1)Man[(6-a1)Man[(6-a1)Man(2-a1)Man](3-a1)Man(2-a1)Man](3-a1)Man(2-a1)Man(2-a1)Man + beta-D-glucose | cytosol | - | GENE4064889 | -
glucan 1,3-alpha-glucosidase (asnglcnacglcnacman(man(manman)manman)manmanmanglc) (glc-B) | Asn(-b1)GlcNAc(4-b1)GlcNAc(4-b1)Man[(6-a1)Man[(6-a1)Man(2-a1)Man](3-a1)Man(2-a1)Man](3-a1)Man(2-a1)Man(2-a1)Man(3-a1)Glc(3-a1)Glc + H2O => Asn(-b1)GlcNAc(4-b1)GlcNAc(4-b1)Man[(6-a1)Man[(6-a1)Man(2-a1)Man](3-a1)Man(2-a1)Man](3-a1)Man(2-a1)Man(2-a1)Man(3-a1)Glc + beta-D-glucose | cytosol | - | GENE4064889 | -
mannosyl-oligosaccharide glucosidase (asnglcnacglcnacman(man(manman)manman)manmanmanglcglc) (glc-B) | Asn(-b1)GlcNAc(4-b1)GlcNAc(4-b1)Man[(6-a1)Man[(6-a1)Man(2-a1)Man](3-a1)Man(2-a1)Man](3-a1)Man(2-a1)Man(2-a1)Man(3-a1)Glc(3-a1)Glc(2-a1)Glc + H2O => Asn(-b1)GlcNAc(4-b1)GlcNAc(4-b1)Man[(6-a1)Man[(6-a1)Man(2-a1)Man](3-a1)Man(2-a1)Man](3-a1)Man(2-a1)Man(2-a1)Man(3-a1)Glc(3-a1)Glc + beta-D-glucose | cytosol | - | GENE4067022 | -
dolichyl-diphosphate_phosphohydrolase | Dolichyl diphosphate + H2O => Dolichol phosphate + Phosphate | cytosol | 3.6.1.43 | GENE4065333 | -
dolichyl-phosphate_beta-D-mannosyltransferase | Dolichol phosphate + GDP-D-mannose => Dolichyl phosphate D-mannose + GDP | cytosol | - | GENE4062416 | -
UDP-GlcNAc:dolichyl-phosphate_N-acetylglucosaminephosphotransferase | Dolichol phosphate + UDP-N-acetyl-D-glucosamine => PP-Dol(-a1)GlcNAc + UMP | cytosol | - | GENE4063433 | -
UDP-GlcNAc:dolichyl-pyrophosphoryl-GlcNAc GlcNAc transferase | PP-Dol(-a1)GlcNAc + UDP-N-acetyl-D-glucosamine => PP-Dol(-a1)GlcNAc(4-b1)GlcNAc + UDP | cytosol | - | GENE4068496 or GENE4075091 | -
dolichyl-phosphate_beta-glucosyltransferase | Dolichol phosphate + UDP-glucose => Dolichyl beta-D-glucosyl phosphate + UDP | cytosol | 2.4.1.117 | GENE4066771 | -

Subsystem: glycan metabolism